Organism: Bos taurus
Category: Metabolic
Propagated by homology from PW036982

## Summary
A triglyceride (TG, triacylglycerol, TAG, or triacylglyceride) is an ester derived from glycerol and three fatty acids. Triglycerides are the main constituents of body fat in humans and other animals, as well as vegetable fat. They are also present in the blood to enable the bidirectional transference of adipose fat and blood glucose from the liver, and are a major component of human skin oils (Wikipedia). De novo biosynthesis of triglycerides is also known as the phosphatidic acid pathway, and it is mainly associated with the liver and adipose tissue. All membrane-localized enzymes are coloured dark green in the image. First, dihydroxyacetone phosphate (or glycerone phosphate) from glycolysis is used by the cytosolic enzyme glycerol-3-phosphate dehydrogenase [NAD(+)] to synthesize sn-glycerol 3-phosphate. Second, the mitochondrial outer membrane enzyme glycerol-3-phosphate acyltransferase esterifies an acyl-group to the sn-1 position of sn-glycerol 3-phosphate to form 1-acyl-sn-glycerol 3-phosphate (lysophosphatidic acid or LPA). The next three steps are localized to the endoplasmic reticulum membrane. The enzyme 1-acyl-sn-glycerol-3-phosphate acyltransferase converts LPA into phosphatidic acid (1,2-diacyl-sn-glycerol 3-phosphate) by esterifying an acyl-group to the sn-2 position of the glycerol backbone. Next, magnesium-dependent phosphatidate phosphatase catalyzes the conversion of phosphatidic acid into diacylglycerol. Last, the enzyme diacylglycerol O-acyltransferase synthesizes triacylglycerol from diacylglycerol and a fatty acyl-CoA.

## Proteins
Glycerol-3-phosphate dehydrogenase [NAD(+)], cytoplasmic (GPD1, Q5EA88); Dihydroxyacetone phosphate acyltransferase (GNPAT, A4IF87); Lipin 1 (LPIN1, E1BPE8); Diacylglycerol O-acyltransferase 1 (DGAT1, Q8MK44); 1-acyl-sn-glycerol-3-phosphate acyltransferase alpha (AGPAT1, Q95JH2)

## Metabolites
Coenzyme A; DG(22:0/14:0/0:0); Dihydroxyacetone phosphate; Docosanoyl-CoA; Glycerol 3-phosphate; Hydrogen Ion; Isotetracosanoyl-CoA; LPA(22:0/0:0); NAD; NADH; PA(22:0/14:0); Phosphate; TG(22:0/14:0/i-24:0); Tetradecanoyl-CoA; Water

## Reactions and transport
1. NADH + Dihydroxyacetone phosphate + Hydrogen Ion => NAD + Glycerol 3-phosphate; enzyme: Glycerol-3-phosphate dehydrogenase [NAD(+)], cytoplasmic (GPD1)
2. Docosanoyl-CoA + Glycerol 3-phosphate => Coenzyme A + LPA(22:0/0:0); enzyme: Dihydroxyacetone phosphate acyltransferase (GNPAT)
3. Transport: LPA(22:0/0:0) [Mitochondrial Outer Membrane] => LPA(22:0/0:0) [Endoplasmic Reticulum Membrane]
4. Tetradecanoyl-CoA + LPA(22:0/0:0) => Coenzyme A + PA(22:0/14:0); enzyme: 1-acyl-sn-glycerol-3-phosphate acyltransferase alpha (AGPAT1)
5. Water + PA(22:0/14:0) => DG(22:0/14:0/0:0) + Phosphate; enzyme: Lipin 1 (LPIN1)
6. Isotetracosanoyl-CoA + DG(22:0/14:0/0:0) => Coenzyme A + TG(22:0/14:0/i-24:0); enzyme: Diacylglycerol O-acyltransferase 1 (DGAT1)

## Linked pathways
Glycolysis via Dihydroxyacetone phosphate

## References
PMID 8944226

Pathway: De Novo Triacylglycerol Biosynthesis TG(22:0/14:0/i-24:0) (SMP0109810, PW110853)